Pathway: C5-Branched dibasic acid metabolism - Staphylococcus aureus 502A
KEGG pathway saud00660
Organism: Staphylococcus aureus 502A (Prokaryotes > Bacteria > Bacilli > Staphylococcus)
The steps and any description are KEGG's general ones. This genome's genes are matched to them by orthology.
Class: Metabolism > Carbohydrate metabolism

Isoleucine biosynthesis, pyruvate => 2-oxobutanoate (module M00535, partly present)
Step 1: Pyruvate => (R)-2-Methylmalate. Reaction R07399. No gene is listed for this step.
Step 2: (R)-2-Methylmalate <=> 2-Methylmaleate. (R)-2-Methylmalate <=> 2-Methylmaleate + H2O (R03896, EC 4.2.1.35). Catalysed by 3-isopropylmalate/(R)-2-methylmalate dehydratase large subunit: CH52_08700; 3-isopropylmalate/(R)-2-methylmalate dehydratase small subunit: leuD (CH52_08695).
Step 3: 2-Methylmaleate <=> D-erythro-3-Methylmalate. 2-Methylmaleate + H2O <=> D-erythro-3-Methylmalate (R03898, EC 4.2.1.35). Catalysed by 3-isopropylmalate/(R)-2-methylmalate dehydratase large subunit: CH52_08700; 3-isopropylmalate/(R)-2-methylmalate dehydratase small subunit: leuD.
Step 4: D-erythro-3-Methylmalate <=> 2-Oxobutanoate. 2-Oxobutanoate + CO2 + NADH + H+ <=> D-erythro-3-Methylmalate + NAD+ (R00994, EC 1.1.1.85). Catalysed by 3-isopropylmalate dehydrogenase: CH52_08705.

Further reactions
- Pyruvate => (S)-2-Acetolactate. (S)-2-Acetolactate + CO2 <=> 2 Pyruvate (R00226, EC 2.2.1.6). Catalysed by acetolactate synthase I/II/III large subunit: CH52_07915, CH52_08725; acetolactate synthase I/III small subunit: CH52_08720.
- (S)-2-Acetolactate => (R)-Acetoin. (S)-2-Acetolactate <=> (R)-Acetoin + CO2 (R02948, EC 4.1.1.5). Catalysed by acetolactate decarboxylase: CH52_06000, CH52_07920.
- Itaconate <=> Itaconyl-CoA. ATP + Itaconate + CoA <=> ADP + Orthophosphate + Itaconyl-CoA (R02404, EC 6.2.1.5). Catalysed by succinyl-CoA synthetase alpha subunit: CH52_12855; succinyl-CoA synthetase beta subunit: sucC (CH52_12860).
